A KEGG organism pathway
Organism: Dyella kyungheensis (Prokaryotes > Bacteria > other Gammaproteobacteria > Dyella)
Projected from a reference pathway through KEGG orthologs, so not all of it need apply to this organism.
Only part of this genome's gene assignments is listed here.

Reactions:
2-Hydroxymuconate <=> gamma-Oxalocrotonate (R03966, EC 5.3.2.6). Catalysed by 4-oxalocrotonate tautomerase: ACN9MB_14795.
2-Hydroxy-5-methyl-cis,cis-muconate <=> 2-Oxo-5-methyl-cis-muconate (R05389, EC 5.3.2.6). Catalysed by 4-oxalocrotonate tautomerase: ACN9MB_14795.

This pathway is Degradation of aromatic compounds - Dyella kyungheensis.
KEGG pathway dky01220
Class: Pathway map

Microorganisms are known to be capable of degrading diverse chemical substances including man-made chemicals in the environment that are mostly aromatic compounds. This diagram illustrates combination patterns of reaction modules for biodegradation of aromatic compounds, consisting of three main types of ring dihydroxylation modules, followed by meta- or ortho-cleavage modules, together with an optional preprocessing module for converting methyl group to carboxyl group on the aromatic ring.
